# Carbon metabolism - Rhinolophus ferrumequinum (greater horseshoe bat)
KEGG pathway rfq01200
Organism: Rhinolophus ferrumequinum (greater horseshoe bat) (Eukaryotes > Animals > Mammals > Chiroptera)
The steps and any description are KEGG's general ones. This genome's genes are matched to them by orthology.
Class: Pathway map

Carbon metabolism is the most basic aspect of life. This map presents an overall view of central carbon metabolism, where the number of carbons is shown for each compound denoted by a circle, excluding a cofactor (CoA, CoM, THF, or THMPT) that is replaced by an asterisk. The map contains carbon utilization pathways of glycolysis (map00010), pentose phosphate pathway (map00030), and citrate cycle (map00020), and six known carbon fixation pathways (map00710 and map00720) as well as some pathways of methane metabolism (map00680). The six carbon fixation pathways are: (1) reductive pentose phosphate cycle (Calvin cycle) in plants and cyanobacteria that perform oxygenic photosynthesis, (2) reductive citrate cycle in photosynthetic green sulfur bacteria and some chemolithoautotrophs, (3) 3-hydroxypropionate bi-cycle in photosynthetic green nonsulfur bacteria, two variants of 4-hydroxybutyrate pathways in Crenarchaeota called (4) hydroxypropionate-hydroxybutyrate cycle and (5) dicarboxylate-hydroxybutyrate cycle, and (6) reductive acetyl-CoA pathway in methanogenic bacteria.

Pentose phosphate pathway (Pentose phosphate cycle) (module M00004, complete in this genome)
Step 1: beta-D-Glucose 6-phosphate => D-Glucono-1,5-lactone 6-phosphate. beta-D-Glucose 6-phosphate + NADP+ <=> D-Glucono-1,5-lactone 6-phosphate + NADPH + H+ (R02736, EC 1.1.1.363, 1.1.1.49). Catalysed by glucose-6-phosphate 1-dehydrogenase: G6PD (117020782); hexose-6-phosphate dehydrogenase: H6PD (117026789). Alternatively: beta-D-Glucose 6-phosphate + NAD+ <=> D-Glucono-1,5-lactone 6-phosphate + NADH + H+ (R10907, EC 1.1.1.363). Catalysed by glucose-6-phosphate 1-dehydrogenase: G6PD.
Step 2: D-Glucono-1,5-lactone 6-phosphate => 6-Phospho-D-gluconate. D-Glucono-1,5-lactone 6-phosphate + H2O <=> 6-Phospho-D-gluconate (R02035, EC 3.1.1.31). Catalysed by 6-phosphogluconolactonase: PGLS (117037709); hexose-6-phosphate dehydrogenase: H6PD.
Step 3: 6-Phospho-D-gluconate => D-Ribulose 5-phosphate. 6-Phospho-D-gluconate + NADP+ <=> D-Ribulose 5-phosphate + CO2 + NADPH + H+ (R01528, EC 1.1.1.44). Catalysed by 6-phosphogluconate dehydrogenase: PGD (117027222). Alternatively: 6-Phospho-D-gluconate + NAD+ <=> D-Ribulose 5-phosphate + CO2 + NADH + H+ (R10221, EC 1.1.1.343). Catalysed by 6-phosphogluconate dehydrogenase: PGD.
Step 4: D-Ribulose 5-phosphate <=> D-Xylulose 5-phosphate (R01529, EC 5.1.3.1). Catalysed by ribulose-phosphate 3-epimerase: RPE (117026355).
Step 5: From the product of step 3: D-Ribulose 5-phosphate <=> D-Ribose 5-phosphate. D-Ribose 5-phosphate <=> D-Ribulose 5-phosphate (R01056, EC 5.3.1.6). Catalysed by ribose 5-phosphate isomerase A: RPIA (117033176).
Step 6: D-Ribose 5-phosphate + D-Xylulose 5-phosphate <=> Sedoheptulose 7-phosphate + D-Glyceraldehyde 3-phosphate. Sedoheptulose 7-phosphate + D-Glyceraldehyde 3-phosphate <=> D-Ribose 5-phosphate + D-Xylulose 5-phosphate (R01641, EC 2.2.1.1). Catalysed by transketolase: TKTL1 (117025608), TKT (117036841), TKTL2 (117038204).
Step 7: Sedoheptulose 7-phosphate + D-Glyceraldehyde 3-phosphate <=> D-Erythrose 4-phosphate + D-Fructose 6-phosphate (R08575, EC 2.2.1.2). Catalysed by transaldolase: TALDO1 (117030418).
Step 8: D-Erythrose 4-phosphate + D-Xylulose 5-phosphate <=> D-Fructose 6-phosphate + D-Glyceraldehyde 3-phosphate. D-Fructose 6-phosphate + D-Glyceraldehyde 3-phosphate <=> D-Erythrose 4-phosphate + D-Xylulose 5-phosphate (R01067, EC 2.2.1.1). Catalysed by transketolase: TKTL1, TKT, TKTL2.
Step 9: D-Fructose 6-phosphate <=> alpha-D-Glucose 6-phosphate. alpha-D-Glucose 6-phosphate <=> D-Fructose 6-phosphate (R13199, EC 5.3.1.9). Catalysed by glucose-6-phosphate isomerase: GPI (117034403).
Step 10: alpha-D-Glucose 6-phosphate <=> beta-D-Glucose 6-phosphate (R02739, EC 5.3.1.9). Catalysed by glucose-6-phosphate isomerase: GPI.

Glycolysis (Embden-Meyerhof pathway), glucose => pyruvate (module M00001, complete in this genome)
Step 1: alpha-D-Glucose => alpha-D-Glucose 6-phosphate. ATP + alpha-D-Glucose <=> ADP + alpha-D-Glucose 6-phosphate (R01786, EC 2.7.1.1, 2.7.1.2). Catalysed by hexokinase: HK3 (117016808), HK2 (117033209), HKDC1 (117035717), HK1 (117036227); glucokinase: GCK (117012405). Alternatively: alpha-D-Glucose + ADP <=> alpha-D-Glucose 6-phosphate + AMP (R09085, EC 2.7.1.147). Catalysed by ADP-dependent glucokinase: ADPGK (117022879).
Step 2: alpha-D-Glucose 6-phosphate <=> D-Fructose 6-phosphate. Reaction R13199 (GPI), as in step 9 of module M00004.
Step 3: D-Fructose 6-phosphate => D-Fructose 1,6-bisphosphate. ATP + D-Fructose 6-phosphate <=> ADP + D-Fructose 1,6-bisphosphate (R00756, EC 2.7.1.11). Catalysed by 6-phosphofructokinase 1: PFKP (117019931), PFKM (117028543), PFKL (117037858).
Step 4: D-Fructose 1,6-bisphosphate <=> Glycerone phosphate + D-Glyceraldehyde 3-phosphate (R01068, EC 4.1.2.13). Catalysed by fructose-bisphosphate aldolase, class I: ALDOC (117013629), ALDOA (117019661), ALDOB (117031674).
Step 5: Glycerone phosphate <=> D-Glyceraldehyde 3-phosphate. D-Glyceraldehyde 3-phosphate <=> Glycerone phosphate (R01015, EC 5.3.1.1). Catalysed by triosephosphate isomerase (TIM): TPI1 (117028939).
Step 6: D-Glyceraldehyde 3-phosphate <=> 3-Phospho-D-glyceroyl phosphate. D-Glyceraldehyde 3-phosphate + Orthophosphate + NAD+ <=> 3-Phospho-D-glyceroyl phosphate + NADH + H+ (R01061, EC 1.2.1.12). Catalysed by glyceraldehyde 3-phosphate dehydrogenase (phosphorylating): 117018745, GAPDH (117029238), 117029436, 117037294, 117037790.
Step 7: 3-Phospho-D-glyceroyl phosphate <=> 3-Phospho-D-glycerate. ATP + 3-Phospho-D-glycerate <=> ADP + 3-Phospho-D-glyceroyl phosphate (R01512, EC 2.7.2.3). Catalysed by phosphoglycerate kinase: PGK2 (117020729), 117026843, PGK1 (117028029).
Step 8: 3-Phospho-D-glycerate <=> 2-Phospho-D-glycerate. 2-Phospho-D-glycerate <=> 3-Phospho-D-glycerate (R01518, EC 5.4.2.11). Catalysed by 2,3-bisphosphoglycerate-dependent phosphoglycerate mutase: PGAM2 (117012262), PGAM1 (117036246).
Step 9: 2-Phospho-D-glycerate <=> Phosphoenolpyruvate. 2-Phospho-D-glycerate <=> Phosphoenolpyruvate + H2O (R00658, EC 4.2.1.11). Catalysed by enolase 1/2/3: ENO3 (117014087), 117026815, ENO1 (117026968), ENO2 (117027996); enolase 4: ENO4 (117036145).
Step 10: Phosphoenolpyruvate => Pyruvate. ATP + Pyruvate <=> ADP + Phosphoenolpyruvate (R00200, EC 2.7.1.40). Catalysed by pyruvate kinase: PKM (117023019); pyruvate kinase isozymes R/L: PKLR (117014390).

Citrate cycle (TCA cycle, Krebs cycle) (module M00009, complete in this genome)
Step 1: Acetyl-CoA + Oxaloacetate <=> Citrate. Citrate + CoA <=> Acetyl-CoA + H2O + Oxaloacetate (R00351, EC 2.3.3.1). Catalysed by citrate synthase: CS (117028502).
Step 2: Citrate => Isocitrate. Citrate <=> cis-Aconitate + H2O (R01325, EC 4.2.1.3). Catalysed by aconitate hydratase: ACO2 (117029187), ACO1 (117031713). Then: Isocitrate <=> cis-Aconitate + H2O (R01900, EC 4.2.1.3). Catalysed by aconitate hydratase: ACO2, ACO1. Alternatively: Citrate <=> Isocitrate (R01324, EC 4.2.1.3). Catalysed by aconitate hydratase: ACO2, ACO1.
Step 3: Isocitrate => 2-Oxoglutarate. Isocitrate + NADP+ <=> Oxalosuccinate + NADPH + H+ (R01899, EC 1.1.1.42). Catalysed by isocitrate dehydrogenase: IDH2 (117018954), IDH1 (117025803). Then: Oxalosuccinate <=> 2-Oxoglutarate + CO2 (R00268, EC 1.1.1.42). Catalysed by isocitrate dehydrogenase: IDH2, IDH1. Alternatively: Isocitrate + NADP+ <=> 2-Oxoglutarate + CO2 + NADPH + H+ (R00267, EC 1.1.1.42). Catalysed by isocitrate dehydrogenase: IDH2, IDH1. Alternatively: Isocitrate + NAD+ <=> 2-Oxoglutarate + CO2 + NADH + H+ (R00709, EC 1.1.1.41). Catalysed by isocitrate dehydrogenase (NAD+): IDH3B (117015923), IDH3A (117018802), IDH3G (117023137), 117030332.
Step 4: 2-Oxoglutarate + Enzyme N6-(lipoyl)lysine => [Dihydrolipoyllysine-residue succinyltransferase] S-succinyldihydrolipoyllysine. 2-Oxoglutarate + Thiamin diphosphate <=> 3-Carboxy-1-hydroxypropyl-ThPP + CO2 (R00621, EC 1.2.4.2). Catalysed by 2-oxoglutarate dehydrogenase E1 component: OGDH (117012136), OGDHL (117035887). Then: 3-Carboxy-1-hydroxypropyl-ThPP + Enzyme N6-(lipoyl)lysine <=> [Dihydrolipoyllysine-residue succinyltransferase] S-succinyldihydrolipoyllysine + Thiamin diphosphate (R03316, EC 1.2.4.2). Catalysed by 2-oxoglutarate dehydrogenase E1 component: OGDH, OGDHL. Alternatively: 2-Oxoglutarate + Enzyme N6-(lipoyl)lysine <=> [Dihydrolipoyllysine-residue succinyltransferase] S-succinyldihydrolipoyllysine + CO2 (R01700, EC 1.2.4.2). Catalysed by 2-oxoglutarate dehydrogenase E1 component: OGDH, OGDHL.
Step 5: [Dihydrolipoyllysine-residue succinyltransferase] S-succinyldihydrolipoyllysine => Succinyl-CoA + Enzyme N6-(dihydrolipoyl)lysine. Succinyl-CoA + Enzyme N6-(dihydrolipoyl)lysine <=> CoA + [Dihydrolipoyllysine-residue succinyltransferase] S-succinyldihydrolipoyllysine (R02570, EC 2.3.1.61). Catalysed by 2-oxoglutarate dehydrogenase E2 component (dihydrolipoamide succinyltransferase): DLST (117023479).
Step 6: Enzyme N6-(dihydrolipoyl)lysine => Enzyme N6-(lipoyl)lysine. Enzyme N6-(dihydrolipoyl)lysine + NAD+ <=> Enzyme N6-(lipoyl)lysine + NADH + H+ (R07618, EC 1.8.1.4). Catalysed by dihydrolipoyl dehydrogenase: DLD (117012167).
Step 7: Succinyl-CoA <=> Succinate. GTP + Succinate + CoA <=> GDP + Orthophosphate + Succinyl-CoA (R00432, EC 6.2.1.4). Catalysed by succinyl-CoA synthetase alpha subunit: SUCLG1 (117033102); succinyl-CoA synthetase beta subunit: SUCLA2 (117021488), SUCLG2 (117037162). Alternatively: ITP + Succinate + CoA <=> IDP + Orthophosphate + Succinyl-CoA (R00727, EC 6.2.1.4). Catalysed by succinyl-CoA synthetase alpha subunit: SUCLG1; succinyl-CoA synthetase beta subunit: SUCLA2, SUCLG2.
Step 8: Succinate <=> Fumarate. Quinone + Succinate <=> Hydroquinone + Fumarate (R02164, EC 1.3.5.1). Catalysed by succinate dehydrogenase (ubiquinone) flavoprotein subunit: SDHA (117024859); succinate dehydrogenase (ubiquinone) iron-sulfur subunit: 117011776, SDHB (117026990); succinate dehydrogenase (ubiquinone) cytochrome b560 subunit: SDHC (117014790), 117032512; succinate dehydrogenase (ubiquinone) membrane anchor subunit: SDHD (117031294).
Step 9: Fumarate <=> (S)-Malate. (S)-Malate <=> Fumarate + H2O (R01082, EC 4.2.1.2). Catalysed by fumarate hydratase, class II: FH (117018642).
Step 10: (S)-Malate <=> Oxaloacetate. (S)-Malate + NAD+ <=> Oxaloacetate + NADH + H+ (R00342, EC 1.1.1.37). Catalysed by malate dehydrogenase: MDH1 (117032940); malate dehydrogenase: 117021232, MDH2 (117024791).

Glycine cleavage system (module M00621, complete in this genome)
Step 1: Glycine + Lipoylprotein <=> [Protein]-S8-aminomethyldihydrolipoyllysine + CO2 (R03425, EC 1.4.4.2). Catalysed by glycine cleavage system P protein (glycine dehydrogenase): GLDC (117032416).
Step 2: [Protein]-S8-aminomethyldihydrolipoyllysine + Tetrahydrofolate <=> Dihydrolipoylprotein + 5,10-Methylenetetrahydrofolate + Ammonia (R04125, EC 2.1.2.10). Catalysed by glycine cleavage system T protein (aminomethyltransferase): AMT (117036655).
Step 3: Dihydrolipoylprotein => Lipoylprotein. Dihydrolipoylprotein + NAD+ <=> Lipoylprotein + NADH + H+ (R03815, EC 1.8.1.4). Catalysed by dihydrolipoyl dehydrogenase: DLD.
Step 4: From the substrate of step 2: Glycine + Tetrahydrofolate => Ammonia + 5,10-Methylenetetrahydrofolate. Glycine + Tetrahydrofolate + NAD+ <=> 5,10-Methylenetetrahydrofolate + Ammonia + CO2 + NADH + H+ (R01221, EC 1.4.1.27). Catalysed by glycine cleavage system P protein (glycine dehydrogenase): GLDC; dihydrolipoyl dehydrogenase: DLD; glycine cleavage system T protein (aminomethyltransferase): AMT; glycine cleavage system H protein: GCSH (117035138), 117038089.

Serine biosynthesis, glycerate-3P => serine (module M00020, complete in this genome)
Step 1: 3-Phospho-D-glycerate => 3-Phosphonooxypyruvate. 3-Phospho-D-glycerate + NAD+ <=> 3-Phosphonooxypyruvate + NADH + H+ (R01513, EC 1.1.1.95). Catalysed by D-3-phosphoglycerate dehydrogenase / 2-oxoglutarate reductase: PHGDH (117015278), 117017512.
Step 2: 3-Phosphonooxypyruvate => O-Phospho-L-serine. O-Phospho-L-serine + 2-Oxoglutarate <=> 3-Phosphonooxypyruvate + L-Glutamate (R04173, EC 2.6.1.52). Catalysed by phosphoserine aminotransferase: PSAT1 (117032077), 117038286.
Step 3: O-Phospho-L-serine => L-Serine. O-Phospho-L-serine + H2O <=> L-Serine + Orthophosphate (R00582, EC 3.1.3.3). Catalysed by phosphoserine phosphatase: PSPH (117024430).

Propanoyl-CoA metabolism, propanoyl-CoA => succinyl-CoA (module M00741, complete in this genome)
Step 1: Propanoyl-CoA => (S)-Methylmalonyl-CoA. ATP + Propanoyl-CoA + HCO3- <=> ADP + Orthophosphate + (S)-Methylmalonyl-CoA (R01859, EC 6.4.1.3). Catalysed by propionyl-CoA carboxylase alpha subunit: PCCA (117021263); propionyl-CoA carboxylase beta subunit: PCCB (117036773).
Step 2: (S)-Methylmalonyl-CoA => (R)-Methylmalonyl-CoA. (R)-Methylmalonyl-CoA <=> (S)-Methylmalonyl-CoA (R02765, EC 5.1.99.1). Catalysed by methylmalonyl-CoA/ethylmalonyl-CoA epimerase: MCEE (117018754).
Step 3: (R)-Methylmalonyl-CoA <=> Succinyl-CoA (R00833, EC 5.4.99.2). Catalysed by methylmalonyl-CoA mutase: MMUT (117020326).

Reductive pentose phosphate cycle (Calvin cycle) (module M00165, partly present)
Step 1: CO2 + D-Ribulose 1,5-bisphosphate => 3-Phospho-D-glycerate. Reaction R00024. No gene is listed for this step.
Step 2: 3-Phospho-D-glycerate <=> 3-Phospho-D-glyceroyl phosphate. Reaction R01512 (PGK2, 117026843, PGK1), as in step 7 of module M00001.
Step 3: 3-Phospho-D-glyceroyl phosphate <=> D-Glyceraldehyde 3-phosphate. Reaction R01061 (117018745, GAPDH, 117029436, 117037294, 117037790), as in step 6 of module M00001.
Step 4: D-Glyceraldehyde 3-phosphate <=> Glycerone phosphate. Reaction R01015 (TPI1), as in step 5 of module M00001.
Step 5: D-Glyceraldehyde 3-phosphate + Glycerone phosphate <=> D-Fructose 1,6-bisphosphate. Reaction R01068 (ALDOC, ALDOA, ALDOB), as in step 4 of module M00001.
Step 6: D-Fructose 1,6-bisphosphate => D-Fructose 6-phosphate. D-Fructose 1,6-bisphosphate + H2O <=> D-Fructose 6-phosphate + Orthophosphate (R00762, EC 3.1.3.11). Catalysed by fructose-1,6-bisphosphatase I: FBP1 (117031987), FBP2 (117032108).
Step 7: D-Fructose 6-phosphate + D-Glyceraldehyde 3-phosphate <=> D-Erythrose 4-phosphate + D-Xylulose 5-phosphate. Reaction R01067 (TKTL1, TKT, TKTL2), as in step 8 of module M00004.
Step 8: D-Erythrose 4-phosphate + Glycerone phosphate => Sedoheptulose 1,7-bisphosphate. Sedoheptulose 1,7-bisphosphate <=> Glycerone phosphate + D-Erythrose 4-phosphate (R01829, EC 4.1.2.13). Catalysed by fructose-bisphosphate aldolase, class I: ALDOC, ALDOA, ALDOB.
Step 9: From the product of step 7: D-Erythrose 4-phosphate + D-Fructose 6-phosphate <=> Sedoheptulose 7-phosphate + D-Glyceraldehyde 3-phosphate. Reaction R08575 (TALDO1), as in step 7 of module M00004.
Step 10: From the product of step 8: Sedoheptulose 1,7-bisphosphate => Sedoheptulose 7-phosphate. Reaction R01845. No gene is listed for this step.
Step 11: Sedoheptulose 7-phosphate + D-Glyceraldehyde 3-phosphate <=> D-Ribose 5-phosphate + D-Xylulose 5-phosphate. Reaction R01641 (TKTL1, TKT, TKTL2), as in step 6 of module M00004.
Step 12: D-Ribose 5-phosphate <=> D-Ribulose 5-phosphate. Reaction R01056 (RPIA), as in step 5 of module M00004.
Step 13: From the product of step 11: D-Xylulose 5-phosphate <=> D-Ribulose 5-phosphate. Reaction R01529 (RPE), as in step 4 of module M00004.
Step 14: D-Ribulose 5-phosphate => D-Ribulose 1,5-bisphosphate. Reaction R01523. No gene is listed for this step.

Photorespiration (module M00532, partly present)
Step 1: D-Ribulose 1,5-bisphosphate => 2-Phosphoglycolate + 3-Phospho-D-glycerate. Reaction R03140. No gene is listed for this step.
Step 2: 2-Phosphoglycolate => Glycolate. 2-Phosphoglycolate + H2O <=> Glycolate + Orthophosphate (R01334, EC 3.1.3.18). Catalysed by phosphoglycolate phosphatase: PGP (117019557).
Step 3: Glycolate + Oxygen <=> Glyoxylate + Hydrogen peroxide (R00475, EC 1.1.3.15). Catalysed by (S)-2-hydroxy-acid oxidase: HAO1 (117015647).
Step 4: Hydrogen peroxide => Oxygen. 2 Hydrogen peroxide <=> Oxygen + 2 H2O (R00009, EC 1.11.1.6). Catalysed by catalase: CAT (117030154).
Step 5: From the product of step 3: Glyoxylate + L-Glutamate => 2-Oxoglutarate + Glycine. Glycine + 2-Oxoglutarate <=> Glyoxylate + L-Glutamate (R00372, EC 2.6.1.44). Catalysed by alanine-glyoxylate transaminase / (R)-3-amino-2-methylpropionate-pyruvate transaminase: AGXT2 (117025204); alanine-glyoxylate transaminase / serine-glyoxylate transaminase / serine-pyruvate transaminase: AGXT (117026270).
  Alternative to step 5: Glyoxylate => Glycine. L-Alanine + Glyoxylate <=> Pyruvate + Glycine (R00369, EC 2.6.1.44). Catalysed by alanine-glyoxylate transaminase / (R)-3-amino-2-methylpropionate-pyruvate transaminase: AGXT2; alanine-glyoxylate transaminase / serine-glyoxylate transaminase / serine-pyruvate transaminase: AGXT.
Step 6: Glycine => L-Serine. 5,10-Methylenetetrahydrofolate + Glycine + H2O <=> Tetrahydrofolate + L-Serine (R00945, EC 2.1.2.1). Catalysed by glycine hydroxymethyltransferase: SHMT1 (117013027), SHMT2 (117028583).
Step 7: L-Serine + Glyoxylate <=> Hydroxypyruvate + Glycine (R00588, EC 2.6.1.45). Catalysed by alanine-glyoxylate transaminase / serine-glyoxylate transaminase / serine-pyruvate transaminase: AGXT.
Step 8: Hydroxypyruvate => D-Glycerate. Reaction R01388 or R01392. No gene is listed for this step.
Step 9: D-Glycerate => 3-Phospho-D-glycerate. Reaction R01514. No gene is listed for this step.
Step 10: From the product of step 7: Glycine => Ammonia. Reaction R01221 (GLDC, DLD, AMT, GCSH, 117038089), as in step 4 of module M00621.

Malonate semialdehyde pathway, propanoyl-CoA => acetyl-CoA (module M00013, partly present)
Step 1: Propanoyl-CoA => Propenoyl-CoA. Electron-transferring flavoprotein + Propanoyl-CoA <=> Reduced electron-transferring flavoprotein + Propenoyl-CoA (R04432, EC 1.3.8.1). Catalysed by butyryl-CoA dehydrogenase: ACADS (117017862). Alternatively: Propanoyl-CoA + Oxygen <=> Propenoyl-CoA + Hydrogen peroxide (R12356, EC 1.3.3.6). Catalysed by acyl-CoA oxidase: ACOX1 (117013010), ACOX3 (117022138).
Step 2: Propenoyl-CoA => 3-Hydroxypropionyl-CoA. 3-Hydroxypropionyl-CoA <=> Propenoyl-CoA + H2O (R03045, EC 4.2.1.17). Catalysed by enoyl-CoA hydratase: ECHS1 (117036306).
Step 3: 3-Hydroxypropionyl-CoA => 3-Hydroxypropanoate. 3-Hydroxypropanoate + CoA <=> 3-Hydroxypropionyl-CoA + H2O (R03158, EC 3.1.2.4). Catalysed by 3-hydroxyisobutyryl-CoA hydrolase: HIBCH (117025706).
Step 4: 3-Hydroxypropanoate => 3-Oxopropanoate. Reaction R01608. No gene is listed for this step.
Step 5: 3-Oxopropanoate => Acetyl-CoA. 3-Oxopropanoate + CoA + NAD+ <=> Acetyl-CoA + CO2 + NADH + H+ (R00705, EC 1.2.1.18, 1.2.1.27). Catalysed by malonate-semialdehyde dehydrogenase (acetylating) / methylmalonate-semialdehyde dehydrogenase: ALDH6A1 (117023796). Alternatively: 3-Oxopropanoate + CoA + NADP+ <=> Acetyl-CoA + CO2 + NADPH + H+ (R00706, EC 1.2.1.18). Catalysed by malonate-semialdehyde dehydrogenase (acetylating) / methylmalonate-semialdehyde dehydrogenase: ALDH6A1.

C4-dicarboxylic acid cycle, NAD - malic enzyme type (module M00171, partly present)
Step 1: Phosphoenolpyruvate => Oxaloacetate. Reaction R00345. No gene is listed for this step.
Step 2: Oxaloacetate <=> L-Aspartate. L-Aspartate + 2-Oxoglutarate <=> Oxaloacetate + L-Glutamate (R00355, EC 2.6.1.1). Catalysed by aspartate aminotransferase, cytoplasmic: GOT1 (117036320); aspartate aminotransferase, mitochondrial: GOT2 (117035028).
Step 3: L-Aspartate <=> Oxaloacetate. Reaction R00355 (GOT1, GOT2), as in step 2 of module M00171.
Step 4: Oxaloacetate <=> (S)-Malate. Reaction R00342 (MDH1, 117021232, MDH2), as in step 10 of module M00009.
Step 5: (S)-Malate <=> Pyruvate. (S)-Malate + NAD+ <=> Pyruvate + CO2 + NADH + H+ (R00214, EC 1.1.1.38). Catalysed by malate dehydrogenase (oxaloacetate-decarboxylating): ME2 (117011798).
Step 6: Pyruvate <=> L-Alanine. L-Alanine + 2-Oxoglutarate <=> Pyruvate + L-Glutamate (R00258, EC 2.6.1.2). Catalysed by alanine transaminase: GPT (117033869), GPT2 (117034808).
Step 7: L-Alanine <=> Pyruvate. Reaction R00258 (GPT, GPT2), as in step 6 of module M00171.
Step 8: Pyruvate => Phosphoenolpyruvate. Reaction R00206. No gene is listed for this step.

Further reactions
  Crotonoyl-CoA <=> (S)-3-Hydroxybutanoyl-CoA. (S)-3-Hydroxybutanoyl-CoA <=> Crotonoyl-CoA + H2O (R03026, EC 4.2.1.17). Catalysed by enoyl-CoA hydratase: ECHS1.
  Acetoacetyl-CoA <=> Acetyl-CoA. 2 Acetyl-CoA <=> CoA + Acetoacetyl-CoA (R00238, EC 2.3.1.9). Catalysed by acetyl-CoA C-acetyltransferase: ACAT2 (117020086), ACAT1 (117030558).
  (2S)-Ethylmalonyl-CoA <=> (2R)-Ethylmalonyl-CoA (R09979, EC 5.1.99.1). Catalysed by methylmalonyl-CoA/ethylmalonyl-CoA epimerase: MCEE.
  Pyruvate => Oxaloacetate. ATP + Pyruvate + HCO3- <=> ADP + Orthophosphate + Oxaloacetate (R00344, EC 6.4.1.1). Catalysed by pyruvate carboxylase: PC (117031199).
  D-Glycerate => 2-Phospho-D-glycerate. D-Glycerate + ATP <=> 2-Phospho-D-glycerate + ADP (R08572, EC 2.7.1.165). Catalysed by glycerate 2-kinase: GLYCTK (117037273).
  Acetate => Acetyl-CoA. ATP + Acetate + CoA <=> AMP + Diphosphate + Acetyl-CoA (R00235, EC 6.2.1.1). Catalysed by acetyl-CoA synthetase: ACSS2 (117015953), ACSS1 (117015959).
  Glycerone => Glycerone phosphate. ATP + Glycerone <=> ADP + Glycerone phosphate (R01011, EC 2.7.1.29). Catalysed by triose/dihydroxyacetone kinase / FAD-AMP lyase (cyclizing): TKFC (117029868).
  (S)-Malate <=> Pyruvate + CO2. (S)-Malate + NADP+ <=> Pyruvate + CO2 + NADPH + H+ (R00216, EC 1.1.1.40). Catalysed by malate dehydrogenase (oxaloacetate-decarboxylating)(NADP+): ME1 (117020757), ME3 (117030572).
  D-Ribose 5-phosphate <=> 5-Phospho-alpha-D-ribose 1-diphosphate. ATP + D-Ribose 5-phosphate <=> AMP + 5-Phospho-alpha-D-ribose 1-diphosphate (R01049, EC 2.7.6.1). Catalysed by ribose-phosphate pyrophosphokinase: PRPS1L1 (117012203), 117027665, PRPS2 (117028106), PRPS1 (117028425).
  2-Oxoglutarate <=> L-Glutamate. L-Glutamate + NADP+ + H2O <=> 2-Oxoglutarate + Ammonia + NADPH + H+ (R00248, EC 1.4.1.3). Catalysed by glutamate dehydrogenase (NAD(P)+): 117026142, GLUD1 (117036448).
  Pyruvate => Acetyl-CoA. Pyruvate + CoA + NAD+ <=> Acetyl-CoA + CO2 + NADH + H+ (R00209, EC 1.2.1.104). Catalysed by pyruvate dehydrogenase E1 component subunit alpha: PDHA2 (117022395), PDHA1 (117022786); pyruvate dehydrogenase E1 component subunit beta: PDHB (117036892); dihydrolipoyl dehydrogenase: DLD; pyruvate dehydrogenase E2 component (dihydrolipoyllysine-residue acetyltransferase): DLAT (117031291).
  Butanoyl-CoA => Crotonoyl-CoA. Butanoyl-CoA + FAD <=> FADH2 + Crotonoyl-CoA (R01175, EC 1.3.3.6, 1.3.8.1). Catalysed by acyl-CoA oxidase: ACOX1, ACOX3; butyryl-CoA dehydrogenase: ACADS.
  2-Oxoglutarate => Succinyl-CoA. 2-Oxoglutarate + CoA + NAD+ <=> Succinyl-CoA + CO2 + NADH + H+ (R08549, EC 1.2.1.105). Catalysed by 2-oxoglutarate dehydrogenase E1 component: OGDH, OGDHL; dihydrolipoyl dehydrogenase: DLD; 2-oxoglutarate dehydrogenase E2 component (dihydrolipoamide succinyltransferase): DLST.
  alpha-D-Glucose 6-phosphate <=> beta-D-Fructose 6-phosphate (R02740, EC 5.3.1.9). Catalysed by glucose-6-phosphate isomerase: GPI.
  L-Serine => Ammonia + Pyruvate. L-Serine <=> Pyruvate + Ammonia (R00220, EC 4.3.1.17, 4.3.1.19). Catalysed by L-serine/L-threonine ammonia-lyase: SDSL (117017209), SDS (117017389).
  Ammonia => Carbamoyl phosphate. 2 ATP + Ammonia + CO2 + H2O <=> 2 ADP + Orthophosphate + Carbamoyl phosphate (R00149, EC 6.3.4.16). Catalysed by carbamoyl-phosphate synthase (ammonia): CPS1 (117025658).
  D-Gluconic acid => 6-Phospho-D-gluconate. ATP + D-Gluconic acid <=> ADP + 6-Phospho-D-gluconate (R01737, EC 2.7.1.12). Catalysed by gluconokinase: IDNK (117031628).
  Formaldehyde => Formate. S-Formylglutathione + H2O <=> Formate + Glutathione (R00527, EC 3.1.2.12). Catalysed by S-formylglutathione hydrolase: 117016441, ESD (117021558), 117027187.
  Formaldehyde => Formate. S-(Hydroxymethyl)glutathione + NAD+ <=> S-Formylglutathione + NADH + H+ (R06983, EC 1.1.1.284). Catalysed by S-(hydroxymethyl)glutathione dehydrogenase / alcohol dehydrogenase: ADH5 (117022488).
  D-Glucono-1,5-lactone => D-Gluconic acid. D-Glucono-1,5-lactone + H2O <=> D-Gluconic acid (R01519, EC 3.1.1.17). Catalysed by gluconolactonase: RGN (117022148).

Modules complete in this genome
  Serine biosynthesis, glycerate-3P => serine (M00020)
  Citrate cycle, first carbon oxidation, oxaloacetate => 2-oxoglutarate (M00010)
  Citrate cycle, second carbon oxidation, 2-oxoglutarate => oxaloacetate (M00011)
  Glycolysis, core module involving three-carbon compounds (M00002)
  Pentose phosphate pathway (Pentose phosphate cycle) (M00004)
  PRPP biosynthesis, ribose-5P => PRPP (M00005)
  Pentose phosphate pathway, oxidative phase, glucose-6P => ribulose-5P (M00006)
  Glycolysis (Embden-Meyerhof pathway), glucose => pyruvate (M00001)
  Pentose phosphate pathway, non-oxidative phase, fructose-6P => ribose-5P (M00007)
  Citrate cycle (TCA cycle, Krebs cycle) (M00009)
  Propanoyl-CoA metabolism, propanoyl-CoA => succinyl-CoA (M00741)
  Glycine cleavage system (M00621)
  Pyruvate oxidation, pyruvate => acetyl-CoA (M00307)
